One subsystem of iCyj826 (Fxe/biomodels), a genome-scale metabolic model of an organism or community that the file does not name: 15 reactions and 18 genes.
The model file names no subsystems; reactions are grouped by the subsystem or pathway that their identifiers have in BiGG, VMH, KEGG or MetaCyc, so a group may be only a fragment of its pathway.

- L-Aspartate + ATP ⇌ ADP + 4-Phospho-L-aspartate in the cytosol. ATP:L-aspartate 4-phosphotransferase (EC 2.7.2.4), encoded by Cyan7822_2287.
- Phosphate + NADP + L-Aspartate4-semialdehyde ⇌ H+ + 4-Phospho-L-aspartate + NADPH in the cytosol. L-Aspartate-4-semialdehyde:NADP+ oxidoreductase (phosphorylating) (EC 1.2.1.11), encoded by Cyan7822_1774.
- NAD + 3-Phosphoglycerate ⇌ NADH + H+ + 3-Phosphonooxypyruvate in the cytosol. 3-Phospho-D-glycerate:NAD+ 2-oxidoreductase (EC 1.1.1.95), encoded by Cyan7822_2869.
- ATP + L-Homoserine → H+ + ADP + O-Phospho-L-homoserine in the cytosol. ATP:L-homoserine O-phosphotransferase (EC 2.7.1.39), encoded by Cyan7822_1371.
- H2O + O-Phospho-L-homoserine → H+ + Phosphate + L-Threonine in the cytosol. O-Phospho-L-homoserine phospho-lyase (adding water) (EC 4.2.3.1), encoded by (Cyan7822_3332) or (Cyan7822_1715).
- NADP + L-Homoserine ⇌ H+ + L-Aspartate4-semialdehyde + NADPH in the cytosol. L-Homoserine:NADP+ oxidoreductase (EC 1.1.1.3), encoded by Cyan7822_1985.
- NAD + Glycerate ⇌ NADH + H+ + Hydroxypyruvate in the cytosol. D-Glycerate:NADP+ 2-oxidoreductase (EC 1.1.1.29), encoded by Cyan7822_2477.
- NADP + Choline ⇌ H+ + NADPH + Betaine aldehyde in the cytosol. rxn12191 (EC 1.1.1.1), encoded by (Cyan7822_1604) and (Cyan7822_3475).
- H2O + O2 + Sarcosine → H2O2 + Glycine + Formaldehyde in the cytosol. Sarcosine:oxygen oxidoreductase (demethylating) (EC 1.5.3.1), encoded by Cyan7822_3859.
- H2O + 5-10-Methylenetetrahydrofolate + Glycine ⇌ Tetrahydrofolate + L-Serine in the cytosol. 5,10-Methylenetetrahydrofolate:glycine hydroxymethyltransferase (EC 2.1.2.1), encoded by Cyan7822_1465.
- Pyruvate + L-Serine → L-Alanine + Hydroxypyruvate in the cytosol. L-Serine:pyruvate aminotransferase (EC 2.6.1.51), encoded by Cyan7822_4974.
- L-Serine + Glyoxalate → Glycine + Hydroxypyruvate in the cytosol. L-Serine:glyoxylate aminotransferase (EC 2.6.1.45), encoded by Cyan7822_1289.
- Acetyl-CoA + Glycine ⇌ CoA + L-2-Amino-acetoacetate in the cytosol. Succinyl-CoA:glycine C-succinyl-transferase(decarboxylating) (EC 2.3.1.29), encoded by Cyan7822_0422 or Cyan7822_5538.
- NADH + H+ + L-2-Amino-acetoacetate → NAD + L-Threonine in the cytosol. L-Threonine:NAD+ oxidoreductase (EC 1.1.1.103), encoded by Cyan7822_4382.
- H2O + O2 + Glycine → NH3 + H2O2 + Glyoxalate in the cytosol. Aminoacetic acid:oxygen oxidoreductase (deaminating) (EC 1.4.3.19), encoded by Cyan7822_5206.

Genes: Cyan7822_2287, Cyan7822_1774, Cyan7822_4974, Cyan7822_1465, Cyan7822_4382, Cyan7822_3332, Cyan7822_1715, Cyan7822_2869, Cyan7822_1371, Cyan7822_1985, Cyan7822_2477, Cyan7822_1604, Cyan7822_3475, Cyan7822_0422, Cyan7822_5538, Cyan7822_1289, Cyan7822_3859, Cyan7822_5206

Subsystem: Glycine, serine and threonine metabolism